One subsystem of pcSecKmarx_NG (edkerk/pcSecYeastSpecies), a genome-scale metabolic model of an organism or community that the file does not name: 21501 reactions and 269 genes (part 59 of 104).
The model file names no subsystems; reactions are grouped by the subsystem or pathway that their identifiers have in BiGG, VMH, KEGG or MetaCyc, so a group may be only a fragment of its pathway.

reaction | equation | compartment | EC | gene rule | PMID
KLMA_40528 Signal peptidase | H2O [cytoplasm] + KLMA 40528 translocate 3 [cytoplasm] -> KLMA_40528 [endoplasmic reticulum] + KLMA_40528_sp [endoplasmic reticulum] | several | - | - | -
KLMA_40528_OG_EROG_Pmt2p_Pmt5p_Pmt1p_Pmt6p_Pmt4p_Pmt3p_complex ER O-glycosylation | dolichyl D-mannosyl phosphate [endoplasmic reticulum] + KLMA_40528 [endoplasmic reticulum] -> dolichyl phosphate[endoplasmic reticulum] + KLMA_40528_OG_M1 [endoplasmic reticulum] | several | - | - | -
KLMA_40528_OG_M1_ERNG_NG_OSTC_complex ER N-glycosylation | Glucose(3)Mannose(9)GlucoseNAc(2)-PP-dolichol [endoplasmic reticulum] + KLMA_40528_OG_M1 [endoplasmic reticulum] -> dolichyl phosphate[endoplasmic reticulum] + KLMA_40528_OG_M1_G3M9 [endoplasmic reticulum] | several | - | - | -
KLMA_40528_export sp to cytosol | KLMA_40528_sp [endoplasmic reticulum] -> KLMA 40528 sp [cytoplasm] | several | - | - | -
KLMA_40528_OG_M1_M9_Survaliancecplx formation of misfoled protein_Yos9p_Hrd1p_Hrd3p | 8 Ubiquitin for Transfer [cytoplasm] + KLMA_40528_OG_M1_M9_misf_G5 [endoplasmic reticulum] -> 8 Ubiquitin [cytoplasm] + KLMA 40528 OG M1 M9 misf G6 [cytoplasm] | several | - | - | -
KLMA 40528 OG M1 M9 ERAD sec Dsk2p Rad23p Png1p Uba1p complex | KLMA 40528 OG M1 M9 misf G6 [cytoplasm] -> 2 N-acetyl-alpha-D-glucosamine 1-phosphate [cytoplasm] + 8 D-mannose [endoplasmic reticulum] + KLMA 40528 misfolding [cytoplasm] | several | - | - | -
KLMA 40528 OG M1 M8 GNG M3GNA4G2S2 GOG G2 mature transportFromGolgiToOthercompartment | KLMA 40528 OG M1 M8 GNG M3GNA4G2S2 GOG G2 mature[Golgi] [Golgi] -> KLMA 40528 folding [cytoplasm] | several | - | - | -
KLMA_40537_Post_translation_PSTA_sec_BIP_NEFS_complex | 8 ATP [cytoplasm] + 8 H2O [cytoplasm] + KLMA 40537 translocate 3 [cytoplasm] -> 8 H+ [cytoplasm] + 8 ADP [cytoplasm] + 8 phosphate [cytoplasm] + KLMA_40537 [endoplasmic reticulum] | several | - | - | -
KLMA_40537_Survaliancecplx formation of misfoled protein_Yos9p_Hrd1p_Hrd3p | 8 Ubiquitin for Transfer [cytoplasm] + KLMA_40537_misf_G5 [endoplasmic reticulum] -> 8 Ubiquitin [cytoplasm] + KLMA 40537 misf G6 [cytoplasm] | several | - | - | -
KLMA 40537 mature GLER COPI formation Arf1p Gea1p Gea2p Rer1p Erd2p Cop1p Sec26p Sec27p Sec21p Ret2p Sec28p Ret3p | 2 H2O [cytoplasm] + 2 GTP [cytoplasm] + KLMA 40537 mature[Golgi] [Golgi] -> 2 H+ [cytoplasm] + 2 phosphate [cytoplasm] + 2 GDP [cytoplasm] + KLMA 40537 mature COPI G1 [cytoplasm] | several | - | - | -
KLMA 40537 mature GLER COPI uncoating and fission Rer1p Ret2p Cop1p Sec27p Sec21p Bet1p | KLMA 40537 mature COPI G1 [cytoplasm] -> KLMA_40537_mature [endoplasmic reticulum] | several | - | - | -
KLMA_40539_Post_translation_PSTB_sec_Get1_Get2_complex | KLMA 40539 translocate 2 [cytoplasm] -> KLMA_40539 [endoplasmic reticulum] | several | - | - | -
KLMA 40539 GPI G6 M9 ERADM sec Sbh1p Sss1p Ssh1p Cdc48p Ubx2p Ufd1p Npl4p complex | 8 Ubiquitin for Transfer [cytoplasm] + KLMA_40539_GPI_G6_M9_misf_G5 [endoplasmic reticulum] -> 8 Ubiquitin [cytoplasm] + KLMA 40539 GPI G6 M9 misf G6 [cytoplasm] | several | - | - | -
KLMA 40539 GPI G6 M9 ERAD sec Dsk2p Rad23p Png1p Uba1p complex | KLMA 40539 GPI G6 M9 misf G6 [cytoplasm] -> 4 N-acetyl-alpha-D-glucosamine 1-phosphate [cytoplasm] + 14 D-mannose [endoplasmic reticulum] + KLMA 40539 misfolding [cytoplasm] | several | - | - | -
KLMA 40539 GPI G6 M8 GNG M3GNA4G2S2 mature GLER COPI formation Arf1p Gea1p Gea2p Rer1p Erd2p Cop1p Sec26p Sec27p Sec21p Ret2p Sec28p Ret3p | 2 H2O [cytoplasm] + 2 GTP [cytoplasm] + KLMA 40539 GPI G6 M8 GNG M3GNA4G2S2 mature[Golgi] [Golgi] -> 2 H+ [cytoplasm] + 2 phosphate [cytoplasm] + 2 GDP [cytoplasm] + KLMA 40539 GPI G6 M8 GNG M3GNA4G2S2 mature COPI G1 [cytoplasm] | several | - | - | -
KLMA 40539 GPI G6 M8 GNG M3GNA4G2S2 mature GLER COPI uncoating and fission Rer1p Ret2p Cop1p Sec27p Sec21p Bet1p | KLMA 40539 GPI G6 M8 GNG M3GNA4G2S2 mature COPI G1 [cytoplasm] -> KLMA_40539_mature [endoplasmic reticulum] | several | - | - | -
KLMA_40539_GPI_G6_M8_GNG_M3GNA4G2S2_mature_GLER3_final demand | KLMA_40539_mature [endoplasmic reticulum] -> KLMA_40539_folding [endoplasmic reticulum membrane] | several | - | - | -
r_0876_fwd_complex_formation | KLMA_40539_folding [endoplasmic reticulum membrane] -> r 0876 fwd complex [cytoplasm] | several | - | - | -
r_0876_rvs_complex_formation | KLMA_40539_folding [endoplasmic reticulum membrane] -> r 0876 rvs complex [cytoplasm] | several | - | - | -
r_0885_fwd_complex_formation | KLMA_40539_folding [endoplasmic reticulum membrane] -> r 0885 fwd complex [cytoplasm] | several | - | - | -
r_0885_rvs_complex_formation | KLMA_40539_folding [endoplasmic reticulum membrane] -> r 0885 rvs complex [cytoplasm] | several | - | - | -
KLMA_40569 Signal peptidase | H2O [cytoplasm] + KLMA 40569 translocate 3 [cytoplasm] -> KLMA_40569 [endoplasmic reticulum] + KLMA_40569_sp [endoplasmic reticulum] | several | - | - | -
KLMA_40569_ERNG_NG_OSTC_complex ER N-glycosylation | 3 Glucose(3)Mannose(9)GlucoseNAc(2)-PP-dolichol [endoplasmic reticulum] + KLMA_40569 [endoplasmic reticulum] -> 3 dolichyl phosphate[endoplasmic reticulum] + KLMA_40569_G3M9 [endoplasmic reticulum] | several | - | - | -
KLMA_40569_export sp to cytosol | KLMA_40569_sp [endoplasmic reticulum] -> KLMA 40569 sp [cytoplasm] | several | - | - | -
KLMA_40569_M9_Survaliancecplx formation of misfoled protein_Yos9p_Hrd1p_Hrd3p | 8 Ubiquitin for Transfer [cytoplasm] + KLMA_40569_M9_misf_G5 [endoplasmic reticulum] -> 8 Ubiquitin [cytoplasm] + KLMA 40569 M9 misf G6 [cytoplasm] | several | - | - | -
KLMA 40569 M9 ERAD sec Dsk2p Rad23p Png1p Uba1p complex | KLMA 40569 M9 misf G6 [cytoplasm] -> 6 N-acetyl-alpha-D-glucosamine 1-phosphate [cytoplasm] + 21 D-mannose [endoplasmic reticulum] + KLMA 40569 misfolding [cytoplasm] | several | - | - | -
KLMA 40569 M8 GNG M3GNA4G2S2 mature LDSV Arf1p Sec3p Sec5p Sec6p Sec8p Sec10p Sec15p Exo70p Exo84p Sec4p Chc1p Clc1p | H2O [cytoplasm] + GTP [cytoplasm] + KLMA 40569 M8 GNG M3GNA4G2S2 mature[Golgi] [Golgi] -> H+ [cytoplasm] + phosphate [cytoplasm] + GDP [cytoplasm] + KLMA_40569_folding [cell envelope] | several | - | - | -
r_1591_2_fwd_complex_formation | KLMA_40569_folding [cell envelope] -> r 1591 2 fwd complex [cytoplasm] | several | - | - | -
r_1591_2_rvs_complex_formation | KLMA_40569_folding [cell envelope] -> r 1591 2 rvs complex [cytoplasm] | several | - | - | -
KLMA_40573_Post_translation_PSTA_sec_BIP_NEFS_complex | 21 ATP [cytoplasm] + 21 H2O [cytoplasm] + KLMA 40573 translocate 3 [cytoplasm] -> 21 H+ [cytoplasm] + 21 ADP [cytoplasm] + 21 phosphate [cytoplasm] + KLMA_40573 [endoplasmic reticulum] | several | - | - | -
KLMA_40573_ERADM_sec_Sbh1p_Sss1p_Ssh1p_Cdc48p_Ubx2p_Ufd1p_Npl4p_complex | 8 Ubiquitin for Transfer [cytoplasm] + KLMA_40573_misf_G5 [endoplasmic reticulum] -> 8 Ubiquitin [cytoplasm] + KLMA 40573 misf G6 [cytoplasm] | several | - | - | -
KLMA 40573 mature GLER COPI formation Arf1p Gea1p Gea2p Rer1p Erd2p Cop1p Sec26p Sec27p Sec21p Ret2p Sec28p Ret3p | 2 H2O [cytoplasm] + 2 GTP [cytoplasm] + KLMA 40573 mature[Golgi] [Golgi] -> 2 H+ [cytoplasm] + 2 phosphate [cytoplasm] + 2 GDP [cytoplasm] + KLMA 40573 mature COPI G1 [cytoplasm] | several | - | - | -
KLMA 40573 mature GLER COPI uncoating and fission Rer1p Ret2p Cop1p Sec27p Sec21p Bet1p | KLMA 40573 mature COPI G1 [cytoplasm] -> KLMA_40573_mature [endoplasmic reticulum] | several | - | - | -
KLMA_40583 Signal peptidase | H2O [cytoplasm] + KLMA 40583 translocate 3 [cytoplasm] -> KLMA_40583 [endoplasmic reticulum] + KLMA_40583_sp [endoplasmic reticulum] | several | - | - | -
KLMA_40583_ERNG_NG_OSTC_complex ER N-glycosylation | 6 Glucose(3)Mannose(9)GlucoseNAc(2)-PP-dolichol [endoplasmic reticulum] + KLMA_40583 [endoplasmic reticulum] -> 6 dolichyl phosphate[endoplasmic reticulum] + KLMA_40583_G3M9 [endoplasmic reticulum] | several | - | - | -
KLMA_40583_export sp to cytosol | KLMA_40583_sp [endoplasmic reticulum] -> KLMA 40583 sp [cytoplasm] | several | - | - | -
KLMA_40583_M9_Survaliancecplx formation of misfoled protein_Yos9p_Hrd1p_Hrd3p | 8 Ubiquitin for Transfer [cytoplasm] + KLMA_40583_M9_misf_G5 [endoplasmic reticulum] -> 8 Ubiquitin [cytoplasm] + KLMA 40583 M9 misf G6 [cytoplasm] | several | - | - | -
KLMA 40583 M9 ERAD sec Dsk2p Rad23p Png1p Uba1p complex | KLMA 40583 M9 misf G6 [cytoplasm] -> 12 N-acetyl-alpha-D-glucosamine 1-phosphate [cytoplasm] + 42 D-mannose [endoplasmic reticulum] + KLMA 40583 misfolding [cytoplasm] | several | - | - | -
KLMA 40583 M8 GNG M3GNA4G2S2 mature transportFromGolgiToOthercompartment | KLMA 40583 M8 GNG M3GNA4G2S2 mature[Golgi] [Golgi] -> KLMA 40583 folding [mitochondrion] | several | - | - | -
r_0123_2_complex_formation | KLMA 40583 folding [mitochondrion] -> r 0123 2 complex [cytoplasm] | several | - | - | -
Importing KLMA_40588 into n | KLMA 40588 peptide [cytoplasm] -> KLMA 40588 peptide [nucleus] | several | - | - | -
export KLMA_40588 subunit from n | KLMA 40588 subunit [nucleus] -> KLMA 40588 subunit [cytoplasm] | several | - | - | -
KLMA_40592 Signal peptidase | H2O [cytoplasm] + KLMA 40592 translocate 3 [cytoplasm] -> KLMA_40592 [endoplasmic reticulum] + KLMA_40592_sp [endoplasmic reticulum] | several | - | - | -
KLMA_40592_ERNG_NG_OSTC_complex ER N-glycosylation | 2 Glucose(3)Mannose(9)GlucoseNAc(2)-PP-dolichol [endoplasmic reticulum] + KLMA_40592 [endoplasmic reticulum] -> 2 dolichyl phosphate[endoplasmic reticulum] + KLMA_40592_G3M9 [endoplasmic reticulum] | several | - | - | -
KLMA_40592_export sp to cytosol | KLMA_40592_sp [endoplasmic reticulum] -> KLMA 40592 sp [cytoplasm] | several | - | - | -
KLMA 40592 M9 ERADM sec Sbh1p Sss1p Ssh1p Cdc48p Ubx2p Ufd1p Npl4p complex | 8 Ubiquitin for Transfer [cytoplasm] + KLMA_40592_M9_misf_G5 [endoplasmic reticulum] -> 8 Ubiquitin [cytoplasm] + KLMA 40592 M9 misf G6 [cytoplasm] | several | - | - | -
KLMA 40592 M9 ERAD sec Dsk2p Rad23p Png1p Uba1p complex | KLMA 40592 M9 misf G6 [cytoplasm] -> 4 N-acetyl-alpha-D-glucosamine 1-phosphate [cytoplasm] + 14 D-mannose [endoplasmic reticulum] + KLMA 40592 misfolding [cytoplasm] | several | - | - | -
KLMA 40592 M8 GNG M3GNA4G2S2 mature GLER COPI formation Arf1p Gea1p Gea2p Rer1p Erd2p Cop1p Sec26p Sec27p Sec21p Ret2p Sec28p Ret3p | 2 H2O [cytoplasm] + 2 GTP [cytoplasm] + KLMA 40592 M8 GNG M3GNA4G2S2 mature[Golgi] [Golgi] -> 2 H+ [cytoplasm] + 2 phosphate [cytoplasm] + 2 GDP [cytoplasm] + KLMA 40592 M8 GNG M3GNA4G2S2 mature COPI G1 [cytoplasm] | several | - | - | -
KLMA 40592 M8 GNG M3GNA4G2S2 mature GLER COPI uncoating and fission Rer1p Ret2p Cop1p Sec27p Sec21p Bet1p | KLMA 40592 M8 GNG M3GNA4G2S2 mature COPI G1 [cytoplasm] -> KLMA_40592_mature [endoplasmic reticulum] | several | - | - | -
KLMA_40592_M8_GNG_M3GNA4G2S2_mature_GLER3_final demand | KLMA_40592_mature [endoplasmic reticulum] -> KLMA_40592_folding [endoplasmic reticulum membrane] | several | - | - | -
r_1173_5_fwd_complex_formation | KLMA_40592_folding [endoplasmic reticulum membrane] -> r 1173 5 fwd complex [cytoplasm] | several | - | - | -
r_1173_5_rvs_complex_formation | KLMA_40592_folding [endoplasmic reticulum membrane] -> r 1173 5 rvs complex [cytoplasm] | several | - | - | -
Importing KLMA_40624 into m | KLMA 40624 peptide [cytoplasm] -> KLMA 40624 peptide [mitochondrion] | several | - | - | -
export KLMA_40624 subunit from m | KLMA 40624 subunit [mitochondrion] -> KLMA 40624 subunit [cytoplasm] | several | - | - | -
KLMA_40627 Signal peptidase | H2O [cytoplasm] + KLMA 40627 translocate 3 [cytoplasm] -> KLMA_40627 [endoplasmic reticulum] + KLMA_40627_sp [endoplasmic reticulum] | several | - | - | -
KLMA_40627_ERNG_NG_OSTC_complex ER N-glycosylation | 3 Glucose(3)Mannose(9)GlucoseNAc(2)-PP-dolichol [endoplasmic reticulum] + KLMA_40627 [endoplasmic reticulum] -> 3 dolichyl phosphate[endoplasmic reticulum] + KLMA_40627_G3M9 [endoplasmic reticulum] | several | - | - | -
KLMA_40627_export sp to cytosol | KLMA_40627_sp [endoplasmic reticulum] -> KLMA 40627 sp [cytoplasm] | several | - | - | -
KLMA_40627_M9_Survaliancecplx formation of misfoled protein_Yos9p_Hrd1p_Hrd3p | 8 Ubiquitin for Transfer [cytoplasm] + KLMA_40627_M9_misf_G5 [endoplasmic reticulum] -> 8 Ubiquitin [cytoplasm] + KLMA 40627 M9 misf G6 [cytoplasm] | several | - | - | -
KLMA 40627 M9 ERAD sec Dsk2p Rad23p Png1p Uba1p complex | KLMA 40627 M9 misf G6 [cytoplasm] -> 6 N-acetyl-alpha-D-glucosamine 1-phosphate [cytoplasm] + 21 D-mannose [endoplasmic reticulum] + KLMA 40627 misfolding [cytoplasm] | several | - | - | -
KLMA 40627 M8 GNG M3GNA4G2S2 mature LDSV Arf1p Sec3p Sec5p Sec6p Sec8p Sec10p Sec15p Exo70p Exo84p Sec4p Chc1p Clc1p | H2O [cytoplasm] + GTP [cytoplasm] + KLMA 40627 M8 GNG M3GNA4G2S2 mature[Golgi] [Golgi] -> H+ [cytoplasm] + phosphate [cytoplasm] + GDP [cytoplasm] + KLMA_40627_folding [cell envelope] | several | - | - | -
r_1414_5_fwd_complex_formation | KLMA_40627_folding [cell envelope] -> r 1414 5 fwd complex [cytoplasm] | several | - | - | -
r_1414_5_rvs_complex_formation | KLMA_40627_folding [cell envelope] -> r 1414 5 rvs complex [cytoplasm] | several | - | - | -
r_1415_7_fwd_complex_formation | KLMA_40627_folding [cell envelope] -> r 1415 7 fwd complex [cytoplasm] | several | - | - | -
r_1415_7_rvs_complex_formation | KLMA_40627_folding [cell envelope] -> r 1415 7 rvs complex [cytoplasm] | several | - | - | -
r_1435_7_fwd_complex_formation | KLMA_40627_folding [cell envelope] -> r 1435 7 fwd complex [cytoplasm] | several | - | - | -
r_1435_7_rvs_complex_formation | KLMA_40627_folding [cell envelope] -> r 1435 7 rvs complex [cytoplasm] | several | - | - | -
r_1436_7_fwd_complex_formation | KLMA_40627_folding [cell envelope] -> r 1436 7 fwd complex [cytoplasm] | several | - | - | -
r_1436_7_rvs_complex_formation | KLMA_40627_folding [cell envelope] -> r 1436 7 rvs complex [cytoplasm] | several | - | - | -
r_1441_7_fwd_complex_formation | KLMA_40627_folding [cell envelope] -> r 1441 7 fwd complex [cytoplasm] | several | - | - | -
r_1441_7_rvs_complex_formation | KLMA_40627_folding [cell envelope] -> r 1441 7 rvs complex [cytoplasm] | several | - | - | -
r_1447_5_fwd_complex_formation | KLMA_40627_folding [cell envelope] -> r 1447 5 fwd complex [cytoplasm] | several | - | - | -
r_1447_5_rvs_complex_formation | KLMA_40627_folding [cell envelope] -> r 1447 5 rvs complex [cytoplasm] | several | - | - | -
r_1459_7_fwd_complex_formation | KLMA_40627_folding [cell envelope] -> r 1459 7 fwd complex [cytoplasm] | several | - | - | -
r_1459_7_rvs_complex_formation | KLMA_40627_folding [cell envelope] -> r 1459 7 rvs complex [cytoplasm] | several | - | - | -
r_1460_8_fwd_complex_formation | KLMA_40627_folding [cell envelope] -> r 1460 8 fwd complex [cytoplasm] | several | - | - | -
r_1460_8_rvs_complex_formation | KLMA_40627_folding [cell envelope] -> r 1460 8 rvs complex [cytoplasm] | several | - | - | -
r_1471_7_fwd_complex_formation | KLMA_40627_folding [cell envelope] -> r 1471 7 fwd complex [cytoplasm] | several | - | - | -
r_1471_7_rvs_complex_formation | KLMA_40627_folding [cell envelope] -> r 1471 7 rvs complex [cytoplasm] | several | - | - | -
r_1472_7_fwd_complex_formation | KLMA_40627_folding [cell envelope] -> r 1472 7 fwd complex [cytoplasm] | several | - | - | -
r_1472_7_rvs_complex_formation | KLMA_40627_folding [cell envelope] -> r 1472 7 rvs complex [cytoplasm] | several | - | - | -
r_1479_7_fwd_complex_formation | KLMA_40627_folding [cell envelope] -> r 1479 7 fwd complex [cytoplasm] | several | - | - | -
r_1479_7_rvs_complex_formation | KLMA_40627_folding [cell envelope] -> r 1479 7 rvs complex [cytoplasm] | several | - | - | -
r_1489_7_complex_formation | KLMA_40627_folding [cell envelope] -> r 1489 7 complex [cytoplasm] | several | - | - | -
r_1490_9_fwd_complex_formation | KLMA_40627_folding [cell envelope] -> r 1490 9 fwd complex [cytoplasm] | several | - | - | -
r_1490_9_rvs_complex_formation | KLMA_40627_folding [cell envelope] -> r 1490 9 rvs complex [cytoplasm] | several | - | - | -
r_1492_5_fwd_complex_formation | KLMA_40627_folding [cell envelope] -> r 1492 5 fwd complex [cytoplasm] | several | - | - | -
r_1492_5_rvs_complex_formation | KLMA_40627_folding [cell envelope] -> r 1492 5 rvs complex [cytoplasm] | several | - | - | -
r_1493_7_fwd_complex_formation | KLMA_40627_folding [cell envelope] -> r 1493 7 fwd complex [cytoplasm] | several | - | - | -
r_1493_7_rvs_complex_formation | KLMA_40627_folding [cell envelope] -> r 1493 7 rvs complex [cytoplasm] | several | - | - | -
r_1494_7_fwd_complex_formation | KLMA_40627_folding [cell envelope] -> r 1494 7 fwd complex [cytoplasm] | several | - | - | -
r_1494_7_rvs_complex_formation | KLMA_40627_folding [cell envelope] -> r 1494 7 rvs complex [cytoplasm] | several | - | - | -
r_1584_6_fwd_complex_formation | KLMA_40627_folding [cell envelope] -> r 1584 6 fwd complex [cytoplasm] | several | - | - | -
r_1584_6_rvs_complex_formation | KLMA_40627_folding [cell envelope] -> r 1584 6 rvs complex [cytoplasm] | several | - | - | -
r_1643_6_fwd_complex_formation | KLMA_40627_folding [cell envelope] -> r 1643 6 fwd complex [cytoplasm] | several | - | - | -
r_1643_6_rvs_complex_formation | KLMA_40627_folding [cell envelope] -> r 1643 6 rvs complex [cytoplasm] | several | - | - | -
r_1644_5_fwd_complex_formation | KLMA_40627_folding [cell envelope] -> r 1644 5 fwd complex [cytoplasm] | several | - | - | -
r_1644_5_rvs_complex_formation | KLMA_40627_folding [cell envelope] -> r 1644 5 rvs complex [cytoplasm] | several | - | - | -
r_1658_5_fwd_complex_formation | KLMA_40627_folding [cell envelope] -> r 1658 5 fwd complex [cytoplasm] | several | - | - | -
r_1658_5_rvs_complex_formation | KLMA_40627_folding [cell envelope] -> r 1658 5 rvs complex [cytoplasm] | several | - | - | -
r_1661_5_fwd_complex_formation | KLMA_40627_folding [cell envelope] -> r 1661 5 fwd complex [cytoplasm] | several | - | - | -
r_1661_5_rvs_complex_formation | KLMA_40627_folding [cell envelope] -> r 1661 5 rvs complex [cytoplasm] | several | - | - | -
r_1666_5_fwd_complex_formation | KLMA_40627_folding [cell envelope] -> r 1666 5 fwd complex [cytoplasm] | several | - | - | -
r_1666_5_rvs_complex_formation | KLMA_40627_folding [cell envelope] -> r 1666 5 rvs complex [cytoplasm] | several | - | - | -
KLMA_50001 Signal peptidase | H2O [cytoplasm] + KLMA 50001 translocate 3 [cytoplasm] -> KLMA_50001 [endoplasmic reticulum] + KLMA_50001_sp [endoplasmic reticulum] | several | - | - | -
KLMA_50001_ERNG_NG_OSTC_complex ER N-glycosylation | 3 Glucose(3)Mannose(9)GlucoseNAc(2)-PP-dolichol [endoplasmic reticulum] + KLMA_50001 [endoplasmic reticulum] -> 3 dolichyl phosphate[endoplasmic reticulum] + KLMA_50001_G3M9 [endoplasmic reticulum] | several | - | - | -
KLMA_50001_export sp to cytosol | KLMA_50001_sp [endoplasmic reticulum] -> KLMA 50001 sp [cytoplasm] | several | - | - | -
KLMA_50001_M9_Survaliancecplx formation of misfoled protein_Yos9p_Hrd1p_Hrd3p | 8 Ubiquitin for Transfer [cytoplasm] + KLMA_50001_M9_misf_G5 [endoplasmic reticulum] -> 8 Ubiquitin [cytoplasm] + KLMA 50001 M9 misf G6 [cytoplasm] | several | - | - | -
KLMA 50001 M9 ERAD sec Dsk2p Rad23p Png1p Uba1p complex | KLMA 50001 M9 misf G6 [cytoplasm] -> 6 N-acetyl-alpha-D-glucosamine 1-phosphate [cytoplasm] + 21 D-mannose [endoplasmic reticulum] + KLMA 50001 misfolding [cytoplasm] | several | - | - | -
KLMA 50001 M8 GNG M3GNA4G2S2 mature LDSV Arf1p Sec3p Sec5p Sec6p Sec8p Sec10p Sec15p Exo70p Exo84p Sec4p Chc1p Clc1p | H2O [cytoplasm] + GTP [cytoplasm] + KLMA 50001 M8 GNG M3GNA4G2S2 mature[Golgi] [Golgi] -> H+ [cytoplasm] + phosphate [cytoplasm] + GDP [cytoplasm] + KLMA_50001_folding [cell envelope] | several | - | - | -
r_1415_11_fwd_complex_formation | KLMA_50001_folding [cell envelope] -> r 1415 11 fwd complex [cytoplasm] | several | - | - | -
r_1415_11_rvs_complex_formation | KLMA_50001_folding [cell envelope] -> r 1415 11 rvs complex [cytoplasm] | several | - | - | -
r_1425_8_fwd_complex_formation | KLMA_50001_folding [cell envelope] -> r 1425 8 fwd complex [cytoplasm] | several | - | - | -
r_1425_8_rvs_complex_formation | KLMA_50001_folding [cell envelope] -> r 1425 8 rvs complex [cytoplasm] | several | - | - | -
r_1435_11_fwd_complex_formation | KLMA_50001_folding [cell envelope] -> r 1435 11 fwd complex [cytoplasm] | several | - | - | -
r_1435_11_rvs_complex_formation | KLMA_50001_folding [cell envelope] -> r 1435 11 rvs complex [cytoplasm] | several | - | - | -
r_1436_11_fwd_complex_formation | KLMA_50001_folding [cell envelope] -> r 1436 11 fwd complex [cytoplasm] | several | - | - | -
r_1436_11_rvs_complex_formation | KLMA_50001_folding [cell envelope] -> r 1436 11 rvs complex [cytoplasm] | several | - | - | -
r_1441_11_fwd_complex_formation | KLMA_50001_folding [cell envelope] -> r 1441 11 fwd complex [cytoplasm] | several | - | - | -
r_1441_11_rvs_complex_formation | KLMA_50001_folding [cell envelope] -> r 1441 11 rvs complex [cytoplasm] | several | - | - | -
r_1452_8_fwd_complex_formation | KLMA_50001_folding [cell envelope] -> r 1452 8 fwd complex [cytoplasm] | several | - | - | -
r_1452_8_rvs_complex_formation | KLMA_50001_folding [cell envelope] -> r 1452 8 rvs complex [cytoplasm] | several | - | - | -
r_1453_11_fwd_complex_formation | KLMA_50001_folding [cell envelope] -> r 1453 11 fwd complex [cytoplasm] | several | - | - | -
r_1453_11_rvs_complex_formation | KLMA_50001_folding [cell envelope] -> r 1453 11 rvs complex [cytoplasm] | several | - | - | -
r_1455_7_fwd_complex_formation | KLMA_50001_folding [cell envelope] -> r 1455 7 fwd complex [cytoplasm] | several | - | - | -
r_1455_7_rvs_complex_formation | KLMA_50001_folding [cell envelope] -> r 1455 7 rvs complex [cytoplasm] | several | - | - | -
r_1457_7_fwd_complex_formation | KLMA_50001_folding [cell envelope] -> r 1457 7 fwd complex [cytoplasm] | several | - | - | -
r_1457_7_rvs_complex_formation | KLMA_50001_folding [cell envelope] -> r 1457 7 rvs complex [cytoplasm] | several | - | - | -
r_1458_11_fwd_complex_formation | KLMA_50001_folding [cell envelope] -> r 1458 11 fwd complex [cytoplasm] | several | - | - | -
r_1458_11_rvs_complex_formation | KLMA_50001_folding [cell envelope] -> r 1458 11 rvs complex [cytoplasm] | several | - | - | -
r_1459_11_fwd_complex_formation | KLMA_50001_folding [cell envelope] -> r 1459 11 fwd complex [cytoplasm] | several | - | - | -
r_1459_11_rvs_complex_formation | KLMA_50001_folding [cell envelope] -> r 1459 11 rvs complex [cytoplasm] | several | - | - | -
r_1460_12_fwd_complex_formation | KLMA_50001_folding [cell envelope] -> r 1460 12 fwd complex [cytoplasm] | several | - | - | -
r_1460_12_rvs_complex_formation | KLMA_50001_folding [cell envelope] -> r 1460 12 rvs complex [cytoplasm] | several | - | - | -
r_1464_12_fwd_complex_formation | KLMA_50001_folding [cell envelope] -> r 1464 12 fwd complex [cytoplasm] | several | - | - | -
r_1464_12_rvs_complex_formation | KLMA_50001_folding [cell envelope] -> r 1464 12 rvs complex [cytoplasm] | several | - | - | -
r_1465_11_fwd_complex_formation | KLMA_50001_folding [cell envelope] -> r 1465 11 fwd complex [cytoplasm] | several | - | - | -
r_1465_11_rvs_complex_formation | KLMA_50001_folding [cell envelope] -> r 1465 11 rvs complex [cytoplasm] | several | - | - | -
r_1467_8_fwd_complex_formation | KLMA_50001_folding [cell envelope] -> r 1467 8 fwd complex [cytoplasm] | several | - | - | -
r_1467_8_rvs_complex_formation | KLMA_50001_folding [cell envelope] -> r 1467 8 rvs complex [cytoplasm] | several | - | - | -
r_1468_11_fwd_complex_formation | KLMA_50001_folding [cell envelope] -> r 1468 11 fwd complex [cytoplasm] | several | - | - | -
r_1468_11_rvs_complex_formation | KLMA_50001_folding [cell envelope] -> r 1468 11 rvs complex [cytoplasm] | several | - | - | -
r_1469_11_fwd_complex_formation | KLMA_50001_folding [cell envelope] -> r 1469 11 fwd complex [cytoplasm] | several | - | - | -
r_1469_11_rvs_complex_formation | KLMA_50001_folding [cell envelope] -> r 1469 11 rvs complex [cytoplasm] | several | - | - | -
r_1471_11_fwd_complex_formation | KLMA_50001_folding [cell envelope] -> r 1471 11 fwd complex [cytoplasm] | several | - | - | -
r_1471_11_rvs_complex_formation | KLMA_50001_folding [cell envelope] -> r 1471 11 rvs complex [cytoplasm] | several | - | - | -
r_1472_11_fwd_complex_formation | KLMA_50001_folding [cell envelope] -> r 1472 11 fwd complex [cytoplasm] | several | - | - | -
r_1472_11_rvs_complex_formation | KLMA_50001_folding [cell envelope] -> r 1472 11 rvs complex [cytoplasm] | several | - | - | -
r_1473_11_fwd_complex_formation | KLMA_50001_folding [cell envelope] -> r 1473 11 fwd complex [cytoplasm] | several | - | - | -
r_1473_11_rvs_complex_formation | KLMA_50001_folding [cell envelope] -> r 1473 11 rvs complex [cytoplasm] | several | - | - | -
r_1474_11_fwd_complex_formation | KLMA_50001_folding [cell envelope] -> r 1474 11 fwd complex [cytoplasm] | several | - | - | -
r_1474_11_rvs_complex_formation | KLMA_50001_folding [cell envelope] -> r 1474 11 rvs complex [cytoplasm] | several | - | - | -
r_1475_11_fwd_complex_formation | KLMA_50001_folding [cell envelope] -> r 1475 11 fwd complex [cytoplasm] | several | - | - | -
r_1475_11_rvs_complex_formation | KLMA_50001_folding [cell envelope] -> r 1475 11 rvs complex [cytoplasm] | several | - | - | -
r_1478_15_fwd_complex_formation | KLMA_50001_folding [cell envelope] -> r 1478 15 fwd complex [cytoplasm] | several | - | - | -
r_1478_15_rvs_complex_formation | KLMA_50001_folding [cell envelope] -> r 1478 15 rvs complex [cytoplasm] | several | - | - | -
r_1479_11_fwd_complex_formation | KLMA_50001_folding [cell envelope] -> r 1479 11 fwd complex [cytoplasm] | several | - | - | -
r_1479_11_rvs_complex_formation | KLMA_50001_folding [cell envelope] -> r 1479 11 rvs complex [cytoplasm] | several | - | - | -
r_1489_11_complex_formation | KLMA_50001_folding [cell envelope] -> r 1489 11 complex [cytoplasm] | several | - | - | -
r_1490_13_fwd_complex_formation | KLMA_50001_folding [cell envelope] -> r 1490 13 fwd complex [cytoplasm] | several | - | - | -
Importing KLMA_50012 into m | KLMA 50012 peptide [cytoplasm] -> KLMA 50012 peptide [mitochondrion] | several | - | - | -
export KLMA_50012 subunit from m | KLMA 50012 subunit [mitochondrion] -> KLMA 50012 subunit [cytoplasm] | several | - | - | -
KLMA_50020 Signal peptidase | H2O [cytoplasm] + KLMA 50020 translocate 3 [cytoplasm] -> KLMA_50020 [endoplasmic reticulum] + KLMA_50020_sp [endoplasmic reticulum] | several | - | - | -
KLMA_50020_ERNG_NG_OSTC_complex ER N-glycosylation | 7 Glucose(3)Mannose(9)GlucoseNAc(2)-PP-dolichol [endoplasmic reticulum] + KLMA_50020 [endoplasmic reticulum] -> 7 dolichyl phosphate[endoplasmic reticulum] + KLMA_50020_G3M9 [endoplasmic reticulum] | several | - | - | -
KLMA_50020_export sp to cytosol | KLMA_50020_sp [endoplasmic reticulum] -> KLMA 50020 sp [cytoplasm] | several | - | - | -
KLMA_50020_M9_Survaliancecplx formation of misfoled protein_Yos9p_Hrd1p_Hrd3p | 8 Ubiquitin for Transfer [cytoplasm] + KLMA_50020_M9_misf_G5 [endoplasmic reticulum] -> 8 Ubiquitin [cytoplasm] + KLMA 50020 M9 misf G6 [cytoplasm] | several | - | - | -
KLMA 50020 M9 ERAD sec Dsk2p Rad23p Png1p Uba1p complex | KLMA 50020 M9 misf G6 [cytoplasm] -> 14 N-acetyl-alpha-D-glucosamine 1-phosphate [cytoplasm] + 49 D-mannose [endoplasmic reticulum] + KLMA 50020 misfolding [cytoplasm] | several | - | - | -
KLMA 50020 M8 GNG M3GNA4G2S2 mature LDSV Arf1p Sec3p Sec5p Sec6p Sec8p Sec10p Sec15p Exo70p Exo84p Sec4p Chc1p Clc1p | H2O [cytoplasm] + GTP [cytoplasm] + KLMA 50020 M8 GNG M3GNA4G2S2 mature[Golgi] [Golgi] -> H+ [cytoplasm] + phosphate [cytoplasm] + GDP [cytoplasm] + KLMA_50020_folding [cell envelope] | several | - | - | -
r_1176_3_fwd_complex_formation | KLMA_50020_folding [cell envelope] -> r 1176 3 fwd complex [cytoplasm] | several | - | - | -
r_1176_3_rvs_complex_formation | KLMA_50020_folding [cell envelope] -> r 1176 3 rvs complex [cytoplasm] | several | - | - | -
KLMA_50032 Signal peptidase | H2O [cytoplasm] + KLMA 50032 translocate 3 [cytoplasm] -> KLMA_50032 [endoplasmic reticulum] + KLMA_50032_sp [endoplasmic reticulum] | several | - | - | -
KLMA_50032_OG_EROG_Pmt2p_Pmt5p_Pmt1p_Pmt6p_Pmt4p_Pmt3p_complex ER O-glycosylation | dolichyl D-mannosyl phosphate [endoplasmic reticulum] + KLMA_50032 [endoplasmic reticulum] -> dolichyl phosphate[endoplasmic reticulum] + KLMA_50032_OG_M1 [endoplasmic reticulum] | several | - | - | -
KLMA_50032_OG_M1_ERNG_NG_OSTC_complex ER N-glycosylation | 2 Glucose(3)Mannose(9)GlucoseNAc(2)-PP-dolichol [endoplasmic reticulum] + KLMA_50032_OG_M1 [endoplasmic reticulum] -> 2 dolichyl phosphate[endoplasmic reticulum] + KLMA_50032_OG_M1_G3M9 [endoplasmic reticulum] | several | - | - | -
KLMA_50032_export sp to cytosol | KLMA_50032_sp [endoplasmic reticulum] -> KLMA 50032 sp [cytoplasm] | several | - | - | -
KLMA_50032_OG_M1_M9_Survaliancecplx formation of misfoled protein_Yos9p_Hrd1p_Hrd3p | 8 Ubiquitin for Transfer [cytoplasm] + KLMA_50032_OG_M1_M9_misf_G5 [endoplasmic reticulum] -> 8 Ubiquitin [cytoplasm] + KLMA 50032 OG M1 M9 misf G6 [cytoplasm] | several | - | - | -
KLMA 50032 OG M1 M9 ERAD sec Dsk2p Rad23p Png1p Uba1p complex | KLMA 50032 OG M1 M9 misf G6 [cytoplasm] -> 4 N-acetyl-alpha-D-glucosamine 1-phosphate [cytoplasm] + 15 D-mannose [endoplasmic reticulum] + KLMA 50032 misfolding [cytoplasm] | several | - | - | -
KLMA 50032 OG M1 M8 GNG M3GNA4G2S2 GOG G2 mature LDSV Arf1p Sec3p Sec5p Sec6p Sec8p Sec10p Sec15p Exo70p Exo84p Sec4p Chc1p Clc1p | H2O [cytoplasm] + GTP [cytoplasm] + KLMA 50032 OG M1 M8 GNG M3GNA4G2S2 GOG G2 mature[Golgi] [Golgi] -> H+ [cytoplasm] + phosphate [cytoplasm] + GDP [cytoplasm] + KLMA_50032_folding [cell envelope] | several | - | - | -
r_1321_4_fwd_complex_formation | KLMA_50032_folding [cell envelope] -> r 1321 4 fwd complex [cytoplasm] | several | - | - | -
r_1321_4_rvs_complex_formation | KLMA_50032_folding [cell envelope] -> r 1321 4 rvs complex [cytoplasm] | several | - | - | -
r_1323_4_fwd_complex_formation | KLMA_50032_folding [cell envelope] -> r 1323 4 fwd complex [cytoplasm] | several | - | - | -
r_1323_4_rvs_complex_formation | KLMA_50032_folding [cell envelope] -> r 1323 4 rvs complex [cytoplasm] | several | - | - | -
r_1324_4_fwd_complex_formation | KLMA_50032_folding [cell envelope] -> r 1324 4 fwd complex [cytoplasm] | several | - | - | -
r_1324_4_rvs_complex_formation | KLMA_50032_folding [cell envelope] -> r 1324 4 rvs complex [cytoplasm] | several | - | - | -
r_1326_4_fwd_complex_formation | KLMA_50032_folding [cell envelope] -> r 1326 4 fwd complex [cytoplasm] | several | - | - | -
r_1326_4_rvs_complex_formation | KLMA_50032_folding [cell envelope] -> r 1326 4 rvs complex [cytoplasm] | several | - | - | -
r_1331_4_fwd_complex_formation | KLMA_50032_folding [cell envelope] -> r 1331 4 fwd complex [cytoplasm] | several | - | - | -
r_1331_4_rvs_complex_formation | KLMA_50032_folding [cell envelope] -> r 1331 4 rvs complex [cytoplasm] | several | - | - | -
r_1334_4_fwd_complex_formation | KLMA_50032_folding [cell envelope] -> r 1334 4 fwd complex [cytoplasm] | several | - | - | -
r_1334_4_rvs_complex_formation | KLMA_50032_folding [cell envelope] -> r 1334 4 rvs complex [cytoplasm] | several | - | - | -
r_1335_4_fwd_complex_formation | KLMA_50032_folding [cell envelope] -> r 1335 4 fwd complex [cytoplasm] | several | - | - | -
r_1335_4_rvs_complex_formation | KLMA_50032_folding [cell envelope] -> r 1335 4 rvs complex [cytoplasm] | several | - | - | -
r_1336_4_fwd_complex_formation | KLMA_50032_folding [cell envelope] -> r 1336 4 fwd complex [cytoplasm] | several | - | - | -
r_1336_4_rvs_complex_formation | KLMA_50032_folding [cell envelope] -> r 1336 4 rvs complex [cytoplasm] | several | - | - | -
r_1337_4_fwd_complex_formation | KLMA_50032_folding [cell envelope] -> r 1337 4 fwd complex [cytoplasm] | several | - | - | -
r_1337_4_rvs_complex_formation | KLMA_50032_folding [cell envelope] -> r 1337 4 rvs complex [cytoplasm] | several | - | - | -
r_1338_4_fwd_complex_formation | KLMA_50032_folding [cell envelope] -> r 1338 4 fwd complex [cytoplasm] | several | - | - | -
r_1338_4_rvs_complex_formation | KLMA_50032_folding [cell envelope] -> r 1338 4 rvs complex [cytoplasm] | several | - | - | -
r_1339_4_fwd_complex_formation | KLMA_50032_folding [cell envelope] -> r 1339 4 fwd complex [cytoplasm] | several | - | - | -
r_1339_4_rvs_complex_formation | KLMA_50032_folding [cell envelope] -> r 1339 4 rvs complex [cytoplasm] | several | - | - | -
r_1343_4_fwd_complex_formation | KLMA_50032_folding [cell envelope] -> r 1343 4 fwd complex [cytoplasm] | several | - | - | -
r_1343_4_rvs_complex_formation | KLMA_50032_folding [cell envelope] -> r 1343 4 rvs complex [cytoplasm] | several | - | - | -
r_1344_4_fwd_complex_formation | KLMA_50032_folding [cell envelope] -> r 1344 4 fwd complex [cytoplasm] | several | - | - | -
r_1344_4_rvs_complex_formation | KLMA_50032_folding [cell envelope] -> r 1344 4 rvs complex [cytoplasm] | several | - | - | -
r_1350_4_fwd_complex_formation | KLMA_50032_folding [cell envelope] -> r 1350 4 fwd complex [cytoplasm] | several | - | - | -
r_1350_4_rvs_complex_formation | KLMA_50032_folding [cell envelope] -> r 1350 4 rvs complex [cytoplasm] | several | - | - | -
r_1355_4_fwd_complex_formation | KLMA_50032_folding [cell envelope] -> r 1355 4 fwd complex [cytoplasm] | several | - | - | -
r_1355_4_rvs_complex_formation | KLMA_50032_folding [cell envelope] -> r 1355 4 rvs complex [cytoplasm] | several | - | - | -
r_1380_4_fwd_complex_formation | KLMA_50032_folding [cell envelope] -> r 1380 4 fwd complex [cytoplasm] | several | - | - | -
r_1380_4_rvs_complex_formation | KLMA_50032_folding [cell envelope] -> r 1380 4 rvs complex [cytoplasm] | several | - | - | -
r_1381_4_fwd_complex_formation | KLMA_50032_folding [cell envelope] -> r 1381 4 fwd complex [cytoplasm] | several | - | - | -
r_1381_4_rvs_complex_formation | KLMA_50032_folding [cell envelope] -> r 1381 4 rvs complex [cytoplasm] | several | - | - | -
r_1382_5_fwd_complex_formation | KLMA_50032_folding [cell envelope] -> r 1382 5 fwd complex [cytoplasm] | several | - | - | -
r_1382_5_rvs_complex_formation | KLMA_50032_folding [cell envelope] -> r 1382 5 rvs complex [cytoplasm] | several | - | - | -
r_1390_4_fwd_complex_formation | KLMA_50032_folding [cell envelope] -> r 1390 4 fwd complex [cytoplasm] | several | - | - | -
r_1390_4_rvs_complex_formation | KLMA_50032_folding [cell envelope] -> r 1390 4 rvs complex [cytoplasm] | several | - | - | -
r_1392_4_fwd_complex_formation | KLMA_50032_folding [cell envelope] -> r 1392 4 fwd complex [cytoplasm] | several | - | - | -
r_1392_4_rvs_complex_formation | KLMA_50032_folding [cell envelope] -> r 1392 4 rvs complex [cytoplasm] | several | - | - | -
r_1395_4_fwd_complex_formation | KLMA_50032_folding [cell envelope] -> r 1395 4 fwd complex [cytoplasm] | several | - | - | -
r_1395_4_rvs_complex_formation | KLMA_50032_folding [cell envelope] -> r 1395 4 rvs complex [cytoplasm] | several | - | - | -
r_1398_4_fwd_complex_formation | KLMA_50032_folding [cell envelope] -> r 1398 4 fwd complex [cytoplasm] | several | - | - | -
r_1398_4_rvs_complex_formation | KLMA_50032_folding [cell envelope] -> r 1398 4 rvs complex [cytoplasm] | several | - | - | -
r_1426_4_fwd_complex_formation | KLMA_50032_folding [cell envelope] -> r 1426 4 fwd complex [cytoplasm] | several | - | - | -
r_1426_4_rvs_complex_formation | KLMA_50032_folding [cell envelope] -> r 1426 4 rvs complex [cytoplasm] | several | - | - | -
r_1434_4_fwd_complex_formation | KLMA_50032_folding [cell envelope] -> r 1434 4 fwd complex [cytoplasm] | several | - | - | -
r_1434_4_rvs_complex_formation | KLMA_50032_folding [cell envelope] -> r 1434 4 rvs complex [cytoplasm] | several | - | - | -
r_1562_4_fwd_complex_formation | KLMA_50032_folding [cell envelope] -> r 1562 4 fwd complex [cytoplasm] | several | - | - | -
r_1562_4_rvs_complex_formation | KLMA_50032_folding [cell envelope] -> r 1562 4 rvs complex [cytoplasm] | several | - | - | -
KLMA_50040_Post_translation_PSTA_sec_BIP_NEFS_complex | 15 ATP [cytoplasm] + 15 H2O [cytoplasm] + KLMA 50040 translocate 3 [cytoplasm] -> 15 H+ [cytoplasm] + 15 ADP [cytoplasm] + 15 phosphate [cytoplasm] + KLMA_50040 [endoplasmic reticulum] | several | - | - | -
KLMA_50040_Survaliancecplx formation of misfoled protein_Yos9p_Hrd1p_Hrd3p | 8 Ubiquitin for Transfer [cytoplasm] + KLMA_50040_misf_G5 [endoplasmic reticulum] -> 8 Ubiquitin [cytoplasm] + KLMA 50040 misf G6 [cytoplasm] | several | - | - | -
KLMA 50040 mature LDSV Arf1p Sec3p Sec5p Sec6p Sec8p Sec10p Sec15p Exo70p Exo84p Sec4p Chc1p Clc1p | H2O [cytoplasm] + GTP [cytoplasm] + KLMA 50040 mature[Golgi] [Golgi] -> H+ [cytoplasm] + phosphate [cytoplasm] + GDP [cytoplasm] + KLMA_50040_folding [cell envelope] | several | - | - | -
r_1318_1_complex_formation | KLMA_50040_folding [cell envelope] -> r 1318 1 complex [cytoplasm] | several | - | - | -
r_1319_1_fwd_complex_formation | KLMA_50040_folding [cell envelope] -> r 1319 1 fwd complex [cytoplasm] | several | - | - | -
r_1319_1_rvs_complex_formation | KLMA_50040_folding [cell envelope] -> r 1319 1 rvs complex [cytoplasm] | several | - | - | -
r_1322_1_complex_formation | KLMA_50040_folding [cell envelope] -> r 1322 1 complex [cytoplasm] | several | - | - | -
r_1327_1_complex_formation | KLMA_50040_folding [cell envelope] -> r 1327 1 complex [cytoplasm] | several | - | - | -
r_1330_1_complex_formation | KLMA_50040_folding [cell envelope] -> r 1330 1 complex [cytoplasm] | several | - | - | -
r_1332_1_complex_formation | KLMA_50040_folding [cell envelope] -> r 1332 1 complex [cytoplasm] | several | - | - | -
r_1340_1_complex_formation | KLMA_50040_folding [cell envelope] -> r 1340 1 complex [cytoplasm] | several | - | - | -

Subsystem: Transport